guanosine nucleotides degradation I in an organism or community that the file does not name
Subsystem of output_orthofinder_from_IAI1 (PaulineGHG/aucomana), a genome-scale metabolic model of an organism or community that the file does not name. It holds 3 reactions and 5 genes.

reaction | equation | compartment | EC | gene rule | PMID
RXN-7609: bifunctional UDP-sugar hydrolase and 5'-nucleotidase | GMP + H2O → guanosine + phosphate | cytosol | - | (UTI89_C0669) or (UTI89_C0508) | -
RXN0-363: ribonucleoside hydrolase 3 | xanthosine + H2O → D-ribofuranose + xanthine | cytosol | - | UTI89_C0032 | -
RXN0-901: xanthine dehydrogenase | xanthine + H2O + NAD+ ⇌ urate + NADH + H+ | cytosol | - | (UTI89_C3251) or (UTI89_C3252) | -

Genes: UTI89_C0669, UTI89_C0508, UTI89_C0032, UTI89_C3251, UTI89_C3252